# De Novo Triacylglycerol Biosynthesis TG(16:1(9Z)/14:0/24:1(15Z)) (SMP0021183, PW022058)

Organism: Homo sapiens
Category: Metabolite Pathway / Metabolic

## Summary
A triglyceride (TG, triacylglycerol, TAG, or triacylglyceride) is an ester derived from glycerol and three fatty acids. Triglycerides are the main constituents of body fat in humans and other animals, as well as vegetable fat. They are also present in the blood to enable the bidirectional transference of adipose fat and blood glucose from the liver, and are a major component of human skin oils. (Wikipedia) De novo biosynthesis of triglycerides is also known as the phosphatidic acid pathway, and it is mainly associated with the liver and adipose tissue. All membrane-localized enzymes are coloured dark green in the image. First, dihydroxyacetone phosphate (or glycerone phosphate) from glycolysis is used by the cytosolic enzyme glycerol-3-phosphate dehydrogenase [NAD(+)] to synthesize sn-glycerol 3-phosphate. Second, the mitochondrial outer membrane enzyme glycerol-3-phosphate acyltransferase esterifies an acyl-group to the sn-1 position of sn-glycerol 3-phosphate to form 1-acyl-sn-glycerol 3-phosphate (lysophosphatidic acid or LPA). The next three steps are localized to the endoplasmic reticulum membrane. The enzyme 1-acyl-sn-glycerol-3-phosphate acyltransferase converts LPA into phosphatidic acid (1,2-diacyl-sn-glycerol 3-phosphate) by esterifying an acyl-group to the sn-2 position of the glycerol backbone. Next, magnesium-dependent phosphatidate phosphatase catalyzes the conversion of phosphatidic acid into diacylglycerol. Last, the enzyme diacylglycerol O-acyltransferase synthesizes triacylglycerol from diacylglycerol and a fatty acyl-CoA.

## Reactions
1. NADH + Dihydroxyacetone phosphate + Hydrogen Ion => NAD + Glycerol 3-phosphate; enzyme: Glycerol-3-phosphate dehydrogenase [NAD(+)], cytoplasmic (GPD1)
2. Palmitoleyl-CoA + Glycerol 3-phosphate => Coenzyme A + LPA(16:1(9Z)/0:0); enzyme: Glycerol-3-phosphate acyltransferase 1, mitochondrial (GPAM)
3. LPA(16:1(9Z)/0:0) + Tetradecanoyl-CoA => Coenzyme A + PA(16:1(9Z)/14:0); enzyme: 1-acyl-sn-glycerol-3-phosphate acyltransferase alpha (AGPAT1)
4. Water + PA(16:1(9Z)/14:0) => DG(16:1(9Z)/14:0/0:0) + Phosphate; enzyme: Phosphatidate phosphatase LPIN1 (LPIN1)
5. Nervonoyl-CoA + DG(16:1(9Z)/14:0/0:0) => Coenzyme A + TG(16:1(9Z)/14:0/24:1(15Z)); enzyme: Diacylglycerol O-acyltransferase 1 (DGAT1)

## Linked pathways
Glycolysis via Dihydroxyacetone phosphate

## Proteins
Glycerol-3-phosphate acyltransferase 1, mitochondrial (GPAM, Q9HCL2); Glycerol-3-phosphate dehydrogenase [NAD(+)], cytoplasmic (GPD1, P21695); 1-acyl-sn-glycerol-3-phosphate acyltransferase alpha (AGPAT1, Q99943); Diacylglycerol O-acyltransferase 1 (DGAT1, O75907); Phosphatidate phosphatase LPIN1 (LPIN1, Q14693)

## Metabolites
Coenzyme A; DG(16:1(9Z)/14:0/0:0); Dihydroxyacetone phosphate; Glycerol 3-phosphate; Hydrogen Ion; LPA(16:1(9Z)/0:0); NAD; NADH; Nervonoyl-CoA; PA(16:1(9Z)/14:0); Palmitoleyl-CoA; Phosphate; TG(16:1(9Z)/14:0/24:1(15Z)); Tetradecanoyl-CoA; Water

## References
PMID 18238778, PMID 21873652, PMID 16214399, PMID 8944226, PMID 24549054, PMID 7772607, PMID 14702039, PMID 17974005